One subsystem of The Consensus Genome-Scale Metabolic Model of Yeast (kaistsystemsbiology/MEResource), a genome-scale metabolic model of Saccharomyces cerevisiae S288C: 1104 reactions and 145 genes (part 4 of 7).
The model file names no subsystems; reactions are grouped by the subsystem or pathway that their identifiers have in BiGG, VMH, KEGG or MetaCyc, so a group may be only a fragment of its pathway.

reaction | equation | compartment | EC | gene rule | PMID
IPC synthase (PI (1-18:0, 2-18:1) ceramide-2 (C26)) | ceramide-2 (C26) [Golgi] + 1-phosphatidyl-1D-myo-inositol (1-18:0, 2-18:1) [Golgi membrane] -> inositol-P-ceramide B (C26) [Golgi] + diglyceride (1-18:0, 2-18:1) [Golgi membrane] | several | 2.-.-.- | KEI1 [YDR367W] and AUR1 [YKL004W] | 18296751, 9092515
IPC synthase (PI (1-18:0, 2-18:1) ceramide-4 (C24)) | ceramide-4 (C24) [Golgi] + 1-phosphatidyl-1D-myo-inositol (1-18:0, 2-18:1) [Golgi membrane] -> inositol-P-ceramide D (C24) [Golgi] + diglyceride (1-18:0, 2-18:1) [Golgi membrane] | several | 2.-.-.- | KEI1 [YDR367W] and AUR1 [YKL004W] | 18296751, 9092515
IPC synthase (PI (1-18:0, 2-18:1) ceramide-4 (C26)) | ceramide-4 (C26) [Golgi] + 1-phosphatidyl-1D-myo-inositol (1-18:0, 2-18:1) [Golgi membrane] -> inositol-P-ceramide D (C26) [Golgi] + diglyceride (1-18:0, 2-18:1) [Golgi membrane] | several | 2.-.-.- | KEI1 [YDR367W] and AUR1 [YKL004W] | 18296751, 9092515
1-phosphatidyl-1D-myo-inositol (1-18:0, 2-18:1) transport, ER membrane-vacuolar membrane | 1-phosphatidyl-1D-myo-inositol (1-18:0, 2-18:1) [endoplasmic reticulum membrane] <-> 1-phosphatidyl-1D-myo-inositol (1-18:0, 2-18:1) [vacuolar membrane] | several | - | - | -
1-phosphatidyl-1D-myo-inositol (1-18:0, 2-18:1) transport, ER membrane-cell envelope | 1-phosphatidyl-1D-myo-inositol (1-18:0, 2-18:1) [endoplasmic reticulum membrane] <-> 1-phosphatidyl-1D-myo-inositol (1-18:0, 2-18:1) [cell envelope] | several | - | - | -
1-phosphatidyl-1D-myo-inositol (1-18:0, 2-18:1) transport, ER membrane-nucleus | 1-phosphatidyl-1D-myo-inositol (1-18:0, 2-18:1) [endoplasmic reticulum membrane] <-> 1-phosphatidyl-1D-myo-inositol (1-18:0, 2-18:1) [nucleus] | several | - | - | -
1-phosphatidyl-1D-myo-inositol (1-18:1, 2-18:1) transport, cytoplasm-ER membrane | 1-phosphatidyl-1D-myo-inositol (1-18:1, 2-18:1) [cytoplasm] <-> 1-phosphatidyl-1D-myo-inositol (1-18:1, 2-18:1) [endoplasmic reticulum membrane] | several | - | - | -
1-phosphatidyl-1D-myo-inositol (1-18:1, 2-18:1) transport, ER membrane-Golgi membrane | 1-phosphatidyl-1D-myo-inositol (1-18:1, 2-18:1) [endoplasmic reticulum membrane] <-> 1-phosphatidyl-1D-myo-inositol (1-18:1, 2-18:1) [Golgi membrane] | several | - | - | -
inositolphosphotransferase (PI (1-18:1, 2-18:1) MIPC-A (C24)) | mannosylinositol phosphorylceramide A (C24) [Golgi] + 1-phosphatidyl-1D-myo-inositol (1-18:1, 2-18:1) [Golgi membrane] -> inositol phosphomannosylinositol phosphoceramide A (C24) [Golgi] + diglyceride (1-18:1, 2-18:1) [Golgi membrane] | several | 2.-.-.- | IPT1 [YDR072C] | 18296751, 9368028
inositolphosphotransferase (PI (1-18:1, 2-18:1) MIPC-A (C26)) | mannosylinositol phosphorylceramide A (C26) [Golgi] + 1-phosphatidyl-1D-myo-inositol (1-18:1, 2-18:1) [Golgi membrane] -> inositol phosphomannosylinositol phosphoceramide A (C26) [Golgi] + diglyceride (1-18:1, 2-18:1) [Golgi membrane] | several | 2.-.-.- | IPT1 [YDR072C] | 18296751, 9368028
inositolphosphotransferase (PI (1-18:1, 2-18:1) MIPC-B' (C24)) | mannosylinositol phosphorylceramide B' (C24) [Golgi] + 1-phosphatidyl-1D-myo-inositol (1-18:1, 2-18:1) [Golgi membrane] -> inositol phosphomannosylinositol phosphoceramide B' (C24) [Golgi] + diglyceride (1-18:1, 2-18:1) [Golgi membrane] | several | 2.-.-.- | IPT1 [YDR072C] | 18296751, 9368028
inositolphosphotransferase (PI (1-18:1, 2-18:1) MIPC-B' (C26)) | mannosylinositol phosphorylceramide B' (C26) [Golgi] + 1-phosphatidyl-1D-myo-inositol (1-18:1, 2-18:1) [Golgi membrane] -> inositol phosphomannosylinositol phosphoceramide B' (C26) [Golgi] + diglyceride (1-18:1, 2-18:1) [Golgi membrane] | several | 2.-.-.- | IPT1 [YDR072C] | 18296751, 9368028
inositolphosphotransferase (PI (1-18:1, 2-18:1) MIPC-B (C24)) | mannosylinositol phosphorylceramide B (C24) [Golgi] + 1-phosphatidyl-1D-myo-inositol (1-18:1, 2-18:1) [Golgi membrane] -> inositol phosphomannosylinositol phosphoceramide B (C24) [Golgi] + diglyceride (1-18:1, 2-18:1) [Golgi membrane] | several | 2.-.-.- | IPT1 [YDR072C] | 18296751, 9368028
inositolphosphotransferase (PI (1-18:1, 2-18:1) MIPC-B (C26)) | mannosylinositol phosphorylceramide B (C26) [Golgi] + 1-phosphatidyl-1D-myo-inositol (1-18:1, 2-18:1) [Golgi membrane] -> inositol phosphomannosylinositol phosphoceramide B (C26) [Golgi] + diglyceride (1-18:1, 2-18:1) [Golgi membrane] | several | 2.-.-.- | IPT1 [YDR072C] | 18296751, 9368028
inositolphosphotransferase (PI (1-18:1, 2-18:1) MIPC-C (C24)) | mannosylinositol phosphorylceramide C (C24) [Golgi] + 1-phosphatidyl-1D-myo-inositol (1-18:1, 2-18:1) [Golgi membrane] -> inositol phosphomannosylinositol phosphoceramide C (C24) [Golgi] + diglyceride (1-18:1, 2-18:1) [Golgi membrane] | several | 2.-.-.- | IPT1 [YDR072C] | 18296751, 9368028
inositolphosphotransferase (PI (1-18:1, 2-18:1) MIPC-C (C26)) | mannosylinositol phosphorylceramide C (C26) [Golgi] + 1-phosphatidyl-1D-myo-inositol (1-18:1, 2-18:1) [Golgi membrane] -> inositol phosphomannosylinositol phosphoceramide C (C26) [Golgi] + diglyceride (1-18:1, 2-18:1) [Golgi membrane] | several | 2.-.-.- | IPT1 [YDR072C] | 18296751, 9368028
inositolphosphotransferase (PI (1-18:1, 2-18:1) MIPC-D (C24)) | mannosylinositol phosphorylceramide D (C24) [Golgi] + 1-phosphatidyl-1D-myo-inositol (1-18:1, 2-18:1) [Golgi membrane] -> inositol phosphomannosylinositol phosphoceramide D (C24) [Golgi] + diglyceride (1-18:1, 2-18:1) [Golgi membrane] | several | 2.-.-.- | IPT1 [YDR072C] | 18296751, 9368028
inositolphosphotransferase (PI (1-18:1, 2-18:1) MIPC-D (C26)) | mannosylinositol phosphorylceramide D (C26) [Golgi] + 1-phosphatidyl-1D-myo-inositol (1-18:1, 2-18:1) [Golgi membrane] -> inositol phosphomannosylinositol phosphoceramide D (C26) [Golgi] + diglyceride (1-18:1, 2-18:1) [Golgi membrane] | several | 2.-.-.- | IPT1 [YDR072C] | 18296751, 9368028
IPC synthase (PI (1-18:1, 2-18:1) ceramide-1 (C24)) | ceramide-1 (C24) [Golgi] + 1-phosphatidyl-1D-myo-inositol (1-18:1, 2-18:1) [Golgi membrane] -> inositol-P-ceramide A (C24) [Golgi] + diglyceride (1-18:1, 2-18:1) [Golgi membrane] | several | 2.-.-.- | KEI1 [YDR367W] and AUR1 [YKL004W] | 18296751, 9092515
IPC synthase (PI (1-18:1, 2-18:1) ceramide-1 (C26)) | ceramide-1 (C26) [Golgi] + 1-phosphatidyl-1D-myo-inositol (1-18:1, 2-18:1) [Golgi membrane] -> inositol-P-ceramide A (C26) [Golgi] + diglyceride (1-18:1, 2-18:1) [Golgi membrane] | several | 2.-.-.- | KEI1 [YDR367W] and AUR1 [YKL004W] | 18296751, 9092515
IPC synthase (PI (1-18:1, 2-18:1) ceramide-2 (C24)) | ceramide-2 (C24) [Golgi] + 1-phosphatidyl-1D-myo-inositol (1-18:1, 2-18:1) [Golgi membrane] -> inositol-P-ceramide B (C24) [Golgi] + diglyceride (1-18:1, 2-18:1) [Golgi membrane] | several | 2.-.-.- | KEI1 [YDR367W] and AUR1 [YKL004W] | 18296751, 9092515
IPC synthase (PI (1-18:1, 2-18:1) ceramide-2 (C26)) | ceramide-2 (C26) [Golgi] + 1-phosphatidyl-1D-myo-inositol (1-18:1, 2-18:1) [Golgi membrane] -> inositol-P-ceramide B (C26) [Golgi] + diglyceride (1-18:1, 2-18:1) [Golgi membrane] | several | 2.-.-.- | KEI1 [YDR367W] and AUR1 [YKL004W] | 18296751, 9092515
IPC synthase (PI (1-18:1, 2-18:1) ceramide-4 (C24)) | ceramide-4 (C24) [Golgi] + 1-phosphatidyl-1D-myo-inositol (1-18:1, 2-18:1) [Golgi membrane] -> inositol-P-ceramide D (C24) [Golgi] + diglyceride (1-18:1, 2-18:1) [Golgi membrane] | several | 2.-.-.- | KEI1 [YDR367W] and AUR1 [YKL004W] | 18296751, 9092515
IPC synthase (PI (1-18:1, 2-18:1) ceramide-4 (C26)) | ceramide-4 (C26) [Golgi] + 1-phosphatidyl-1D-myo-inositol (1-18:1, 2-18:1) [Golgi membrane] -> inositol-P-ceramide D (C26) [Golgi] + diglyceride (1-18:1, 2-18:1) [Golgi membrane] | several | 2.-.-.- | KEI1 [YDR367W] and AUR1 [YKL004W] | 18296751, 9092515
1-phosphatidyl-1D-myo-inositol (1-18:1, 2-18:1) transport, ER membrane-vacuolar membrane | 1-phosphatidyl-1D-myo-inositol (1-18:1, 2-18:1) [endoplasmic reticulum membrane] <-> 1-phosphatidyl-1D-myo-inositol (1-18:1, 2-18:1) [vacuolar membrane] | several | - | - | -
1-phosphatidyl-1D-myo-inositol (1-18:1, 2-18:1) transport, ER membrane-cell envelope | 1-phosphatidyl-1D-myo-inositol (1-18:1, 2-18:1) [endoplasmic reticulum membrane] <-> 1-phosphatidyl-1D-myo-inositol (1-18:1, 2-18:1) [cell envelope] | several | - | - | -
1-phosphatidyl-1D-myo-inositol (1-18:1, 2-18:1) transport, ER membrane-nucleus | 1-phosphatidyl-1D-myo-inositol (1-18:1, 2-18:1) [endoplasmic reticulum membrane] <-> 1-phosphatidyl-1D-myo-inositol (1-18:1, 2-18:1) [nucleus] | several | - | - | -
sn-glycero-3-phosphocholine transport, ER membrane-cytoplasm | sn-glycero-3-phosphocholine [endoplasmic reticulum membrane] <-> sn-glycero-3-phosphocholine [cytoplasm] | several | - | - | -
sn-glycero-3-phosphocholine transport, cell envelope-cytoplasm | sn-glycero-3-phosphocholine [cell envelope] <-> sn-glycero-3-phosphocholine [cytoplasm] | several | - | GIT1 [YCR098C] | -
lauroyl-CoA transport, cytoplasm-lipid particle | lauroyl-CoA [cytoplasm] <-> lauroyl-CoA [lipid particle] | several | - | - | -
myristoyl-CoA transport, cytoplasm-lipid particle | myristoyl-CoA [cytoplasm] <-> myristoyl-CoA [lipid particle] | several | - | - | -
palmitoyl-CoA transport, cytoplasm-lipid particle | palmitoyl-CoA [cytoplasm] <-> palmitoyl-CoA [lipid particle] | several | - | - | -
glycerol-3-phosphate acyltransferase (16:0), lipid particle | glycerol 3-phosphate [lipid particle] + 2 H+ [endoplasmic reticulum membrane] + palmitoyl-CoA [lipid particle] -> coenzyme A [lipid particle] + 1-acyl-sn-glycerol 3-phosphate (16:0) [lipid particle] | several | 2.3.1.15, 2.3.1.42 | GPT2 [YKR067W] | 22345606
palmitoleoyl-CoA transport, cytoplasm-lipid particle | palmitoleoyl-CoA(4-) [cytoplasm] <-> palmitoleoyl-CoA(4-) [lipid particle] | several | - | - | -
glycerol-3-phosphate acyltransferase (16:1), lipid particle | glycerol 3-phosphate [lipid particle] + 2 H+ [endoplasmic reticulum membrane] + palmitoleoyl-CoA(4-) [lipid particle] -> coenzyme A [lipid particle] + 1-acyl-sn-glycerol 3-phosphate (16:1) [lipid particle] | several | 2.3.1.15, 2.3.1.42 | GPT2 [YKR067W] | 22345606
stearoyl-CoA transport, cytoplasm-lipid particle | stearoyl-CoA [cytoplasm] <-> stearoyl-CoA [lipid particle] | several | - | - | -
glycerol-3-phosphate acyltransferase (18:0), lipid particle | glycerol 3-phosphate [lipid particle] + 2 H+ [endoplasmic reticulum membrane] + stearoyl-CoA [lipid particle] -> coenzyme A [lipid particle] + 1-acyl-sn-glycerol 3-phosphate (18:0) [lipid particle] | several | 2.3.1.15, 2.3.1.42 | GPT2 [YKR067W] | 22345606
oleoyl-CoA transport, cytoplasm-lipid particle | oleoyl-CoA [cytoplasm] <-> oleoyl-CoA [lipid particle] | several | - | - | -
glycerol-3-phosphate acyltransferase (18:1), lipid particle | glycerol 3-phosphate [lipid particle] + 2 H+ [endoplasmic reticulum membrane] + oleoyl-CoA [lipid particle] -> coenzyme A [lipid particle] + 1-acyl-sn-glycerol 3-phosphate (18:1) [lipid particle] | several | 2.3.1.15, 2.3.1.42 | GPT2 [YKR067W] | 22345606
glycerol 3-phosphate transport, cytoplasm-lipid particle | glycerol 3-phosphate [cytoplasm] <-> glycerol 3-phosphate [lipid particle] | several | - | - | -
dihydroxyacetone phosphate transport, cytoplasm-lipid particle | dihydroxyacetone phosphate [cytoplasm] <-> dihydroxyacetone phosphate [lipid particle] | several | - | - | -
NADPH transport, cytoplasm-lipid particle | NADPH [cytoplasm] <-> NADPH [lipid particle] | several | - | - | -
ATP transport, cytoplasm-lipid particle | ATP [cytoplasm] <-> ATP [lipid particle] | several | - | - | -
AMP transport, cytoplasm-lipid particle | AMP [cytoplasm] <-> AMP [lipid particle] | several | - | - | -
diphosphate transport, cytoplasm-lipid particle | diphosphate [cytoplasm] <-> diphosphate [lipid particle] | several | - | - | -
H2O transport, cytoplasm-lipid particle | H2O [cytoplasm] <-> H2O [lipid particle] | several | - | - | -
glycerol transport, lipid particle-cytoplasm | glycerol [lipid particle] <-> glycerol [cytoplasm] | several | - | - | -
docosanoyl-CoA transport, lipid particle-cytoplasm | docosanoyl-CoA [lipid particle] <-> docosanoyl-CoA [cytoplasm] | several | - | - | -
docosanoyl-CoA transport, cytoplasm-ER membrane | docosanoyl-CoA [cytoplasm] <-> docosanoyl-CoA [endoplasmic reticulum membrane] | several | - | - | -
docosanoyl-CoA transport, cell envelope-cytoplasm | docosanoyl-CoA [cell envelope] <-> docosanoyl-CoA [cytoplasm] | several | - | - | -
tetracosanoyl-CoA transport, lipid particle-cytoplasm | tetracosanoyl-CoA [lipid particle] <-> tetracosanoyl-CoA [cytoplasm] | several | - | - | -
tetracosanoyl-CoA transport | tetracosanoyl-CoA [cytoplasm] <-> tetracosanoyl-CoA [endoplasmic reticulum] | several | - | - | -
tetracosanoyl-CoA transport, cytoplasm-ER membrane | tetracosanoyl-CoA [cytoplasm] <-> tetracosanoyl-CoA [endoplasmic reticulum membrane] | several | - | - | -
tetracosanoyl-CoA transport, cell envelope-cytoplasm | tetracosanoyl-CoA [cell envelope] <-> tetracosanoyl-CoA [cytoplasm] | several | - | - | -
hexacosanoyl-CoA transport, lipid particle-cytoplasm | hexacosanoyl-CoA [lipid particle] <-> hexacosanoyl-CoA [cytoplasm] | several | - | - | -
fatty acyl-CoA transport via ABC system (C26:0) | ATP [cytoplasm] + H2O [cytoplasm] + hexacosanoyl-CoA [cytoplasm] -> ADP [cytoplasm] + H+ [cytoplasm] + hexacosanoyl-CoA [peroxisome] + phosphate [cytoplasm] | several | - | PXA2 [YKL188C] and PXA1 [YPL147W] | 17010456
hexacosanoyl-CoA transport | hexacosanoyl-CoA [cytoplasm] <-> hexacosanoyl-CoA [endoplasmic reticulum] | several | - | - | -
hexacosanoyl-CoA transport, cytoplasm-ER membrane | hexacosanoyl-CoA [cytoplasm] <-> hexacosanoyl-CoA [endoplasmic reticulum membrane] | several | - | - | -
hexacosanoyl-CoA transport, cell envelope-cytoplasm | hexacosanoyl-CoA [cell envelope] <-> hexacosanoyl-CoA [cytoplasm] | several | - | - | -
ATP transport, cytoplasm-cell envelope | ATP [cytoplasm] <-> ATP [cell envelope] | several | - | - | -
ADP transport, cytoplasm-cell envelope | ADP [cytoplasm] <-> ADP [cell envelope] | several | - | - | -
H+ transport, cytoplasm-cell envelope | H+ [cytoplasm] <-> H+ [cell envelope] | several | - | - | -
H2O transport, cytoplasm-cell envelope | H2O [cytoplasm] <-> H2O [cell envelope] | several | - | AQY2 [YLL052C] or YLL053C or AQY1 [YPR192W] | -
phosphate transport, cytoplasm-cell envelope | phosphate [cytoplasm] <-> phosphate [cell envelope] | several | - | PHO87 [YCR037C] or PHO90 [YJL198W] or PHO84 [YML123C] | -
1-(sn-glycero-3-phospho)-1D-myo-inositol transport, cell envelope-cytoplasm | 1-(sn-glycero-3-phospho)-1D-myo-inositol [cell envelope] <-> 1-(sn-glycero-3-phospho)-1D-myo-inositol [cytoplasm] | several | - | GIT1 [YCR098C] | -
palmitate transport, cell envelope-cytoplasm | palmitate [cell envelope] <-> palmitate [cytoplasm] | several | - | - | -
palmitate transport, cytoplasm-ER membrane | palmitate [cytoplasm] <-> palmitate [endoplasmic reticulum membrane] | several | - | - | -
hexadecanoate (n-C16:0) transport, cytoplasm-lipid particle | palmitate [cytoplasm] <-> palmitate [lipid particle] | several | - | - | -
palmitate transport, mitochondrial membrane-cytoplasm | palmitate [mitochondrial membrane] <-> palmitate [cytoplasm] | several | - | - | -
palmitoleate transport, cell envelope-cytoplasm | palmitoleate [cell envelope] <-> palmitoleate [cytoplasm] | several | - | - | -
palmitoleate transport, cytoplasm-ER membrane | palmitoleate [cytoplasm] <-> palmitoleate [endoplasmic reticulum membrane] | several | - | - | -
hexadecenoate (n-C16:1) transport, cytoplasm-lipid particle | palmitoleate [cytoplasm] <-> palmitoleate [lipid particle] | several | - | - | -
stearate transport, cell envelope-cytoplasm | stearate [cell envelope] <-> stearate [cytoplasm] | several | - | - | -
octadecanoate (n-C18:0) transport | stearate [cytoplasm] <-> stearate [peroxisome] | several | - | PXA2 [YKL188C] and PXA1 [YPL147W] | 8993619
stearate transport, cytoplasm-ER membrane | stearate [cytoplasm] <-> stearate [endoplasmic reticulum membrane] | several | - | - | -
octadecanoate (n-C18:0) transport, cytoplasm-lipid particle | stearate [cytoplasm] <-> stearate [lipid particle] | several | - | - | -
stearate transport, mitochondrial membrane-cytoplasm | stearate [mitochondrial membrane] <-> stearate [cytoplasm] | several | - | - | -
oleate transport, cell envelope-cytoplasm | oleate [cell envelope] <-> oleate [cytoplasm] | several | - | - | -
octadecenoate (n-C18:1) transport, cytoplasm-peroxisome | oleate [cytoplasm] <-> oleate [peroxisome] | several | - | PXA2 [YKL188C] and PXA1 [YPL147W] | -
oleate transport, cytoplasm-ER membrane | oleate [cytoplasm] <-> oleate [endoplasmic reticulum membrane] | several | - | - | -
octadecenoate (n-C18:1) transport, cytoplasm-lipid particle | oleate [cytoplasm] <-> oleate [lipid particle] | several | - | - | -
oleate transport | oleate [cytoplasm] <-> oleate [mitochondrion] | several | - | - | -
icosanoyl-CoA transport, cell envelope-cytoplasm | icosanoyl-CoA [cell envelope] <-> icosanoyl-CoA [cytoplasm] | several | - | - | -
fatty acyl-CoA transport via ABC system (C20:0) | ATP [cytoplasm] + H2O [cytoplasm] + icosanoyl-CoA [cytoplasm] -> ADP [cytoplasm] + H+ [cytoplasm] + phosphate [cytoplasm] + icosanoyl-CoA [peroxisome] | several | - | PXA2 [YKL188C] and PXA1 [YPL147W] | 17010456
icosanoyl-CoA transport, cytoplasm-ER membrane | icosanoyl-CoA [cytoplasm] <-> icosanoyl-CoA [endoplasmic reticulum membrane] | several | - | - | -
1-phosphatidyl-1D-myo-inositol 4,5-bisphosphate (1-16:0, 2-16:1) transport, cell envelope-cytoplasm | 1-phosphatidyl-1D-myo-inositol 4,5-bisphosphate (1-16:0, 2-16:1) [cell envelope] <-> 1-phosphatidyl-1D-myo-inositol 4,5-bisphosphate (1-16:0, 2-16:1) [cytoplasm] | several | - | - | -
1-phosphatidyl-1D-myo-inositol 4,5-bisphosphate (1-16:0, 2-16:1) transport, nucleus-cytoplasm | 1-phosphatidyl-1D-myo-inositol 4,5-bisphosphate (1-16:0, 2-16:1) [nucleus] <-> 1-phosphatidyl-1D-myo-inositol 4,5-bisphosphate (1-16:0, 2-16:1) [cytoplasm] | several | - | - | -
1-phosphatidyl-1D-myo-inositol 4,5-bisphosphate (1-16:1, 2-16:1) transport, cell envelope-cytoplasm | 1-phosphatidyl-1D-myo-inositol 4,5-bisphosphate (1-16:1, 2-16:1) [cell envelope] <-> 1-phosphatidyl-1D-myo-inositol 4,5-bisphosphate (1-16:1, 2-16:1) [cytoplasm] | several | - | - | -
1-phosphatidyl-1D-myo-inositol 4,5-bisphosphate (1-16:1, 2-16:1) transport, nucleus-cytoplasm | 1-phosphatidyl-1D-myo-inositol 4,5-bisphosphate (1-16:1, 2-16:1) [nucleus] <-> 1-phosphatidyl-1D-myo-inositol 4,5-bisphosphate (1-16:1, 2-16:1) [cytoplasm] | several | - | - | -
1-phosphatidyl-1D-myo-inositol 4,5-bisphosphate (1-18:0, 2-16:1) transport, cell envelope-cytoplasm | 1-phosphatidyl-1D-myo-inositol 4,5-bisphosphate (1-18:0, 2-16:1) [cell envelope] <-> 1-phosphatidyl-1D-myo-inositol 4,5-bisphosphate (1-18:0, 2-16:1) [cytoplasm] | several | - | - | -
1-phosphatidyl-1D-myo-inositol 4,5-bisphosphate (1-18:0, 2-16:1) transport, nucleus-cytoplasm | 1-phosphatidyl-1D-myo-inositol 4,5-bisphosphate (1-18:0, 2-16:1) [nucleus] <-> 1-phosphatidyl-1D-myo-inositol 4,5-bisphosphate (1-18:0, 2-16:1) [cytoplasm] | several | - | - | -
1-phosphatidyl-1D-myo-inositol 4,5-bisphosphate (1-18:1, 2-16:1) transport, cell envelope-cytoplasm | 1-phosphatidyl-1D-myo-inositol 4,5-bisphosphate (1-18:1, 2-16:1) [cell envelope] <-> 1-phosphatidyl-1D-myo-inositol 4,5-bisphosphate (1-18:1, 2-16:1) [cytoplasm] | several | - | - | -
1-phosphatidyl-1D-myo-inositol 4,5-bisphosphate (1-18:1, 2-16:1) transport, nucleus-cytoplasm | 1-phosphatidyl-1D-myo-inositol 4,5-bisphosphate (1-18:1, 2-16:1) [nucleus] <-> 1-phosphatidyl-1D-myo-inositol 4,5-bisphosphate (1-18:1, 2-16:1) [cytoplasm] | several | - | - | -
1-phosphatidyl-1D-myo-inositol 4,5-bisphosphate (1-16:0, 2-18:1) transport, cell envelope-cytoplasm | 1-phosphatidyl-1D-myo-inositol 4,5-bisphosphate (1-16:0, 2-18:1) [cell envelope] <-> 1-phosphatidyl-1D-myo-inositol 4,5-bisphosphate (1-16:0, 2-18:1) [cytoplasm] | several | - | - | -
1-phosphatidyl-1D-myo-inositol 4,5-bisphosphate (1-16:0, 2-18:1) transport, nucleus-cytoplasm | 1-phosphatidyl-1D-myo-inositol 4,5-bisphosphate (1-16:0, 2-18:1) [nucleus] <-> 1-phosphatidyl-1D-myo-inositol 4,5-bisphosphate (1-16:0, 2-18:1) [cytoplasm] | several | - | - | -
1-phosphatidyl-1D-myo-inositol 4,5-bisphosphate (1-16:1, 2-18:1) transport, cell envelope-cytoplasm | 1-phosphatidyl-1D-myo-inositol 4,5-bisphosphate (1-16:1, 2-18:1) [cell envelope] <-> 1-phosphatidyl-1D-myo-inositol 4,5-bisphosphate (1-16:1, 2-18:1) [cytoplasm] | several | - | - | -
1-phosphatidyl-1D-myo-inositol 4,5-bisphosphate (1-16:1, 2-18:1) transport, nucleus-cytoplasm | 1-phosphatidyl-1D-myo-inositol 4,5-bisphosphate (1-16:1, 2-18:1) [nucleus] <-> 1-phosphatidyl-1D-myo-inositol 4,5-bisphosphate (1-16:1, 2-18:1) [cytoplasm] | several | - | - | -
1-phosphatidyl-1D-myo-inositol 4,5-bisphosphate (1-18:0, 2-18:1) transport, cell envelope-cytoplasm | 1-phosphatidyl-1D-myo-inositol 4,5-bisphosphate (1-18:0, 2-18:1) [cell envelope] <-> 1-phosphatidyl-1D-myo-inositol 4,5-bisphosphate (1-18:0, 2-18:1) [cytoplasm] | several | - | - | -
1-phosphatidyl-1D-myo-inositol 4,5-bisphosphate (1-18:0, 2-18:1) transport, nucleus-cytoplasm | 1-phosphatidyl-1D-myo-inositol 4,5-bisphosphate (1-18:0, 2-18:1) [nucleus] <-> 1-phosphatidyl-1D-myo-inositol 4,5-bisphosphate (1-18:0, 2-18:1) [cytoplasm] | several | - | - | -
1-phosphatidyl-1D-myo-inositol 4,5-bisphosphate (1-18:1, 2-18:1) transport, cell envelope-cytoplasm | 1-phosphatidyl-1D-myo-inositol 4,5-bisphosphate (1-18:1, 2-18:1) [cell envelope] <-> 1-phosphatidyl-1D-myo-inositol 4,5-bisphosphate (1-18:1, 2-18:1) [cytoplasm] | several | - | - | -
1-phosphatidyl-1D-myo-inositol 4,5-bisphosphate (1-18:1, 2-18:1) transport, nucleus-cytoplasm | 1-phosphatidyl-1D-myo-inositol 4,5-bisphosphate (1-18:1, 2-18:1) [nucleus] <-> 1-phosphatidyl-1D-myo-inositol 4,5-bisphosphate (1-18:1, 2-18:1) [cytoplasm] | several | - | - | -
1-phosphatidyl-1D-myo-inositol 4-phosphate (1-16:0, 2-16:1) transport, cell envelope-cytoplasm | 1-phosphatidyl-1D-myo-inositol 4-phosphate (1-16:0, 2-16:1) [cell envelope] <-> 1-phosphatidyl-1D-myo-inositol 4-phosphate (1-16:0, 2-16:1) [cytoplasm] | several | - | - | -
1-phosphatidyl-1D-myo-inositol 4-phosphate (1-16:1, 2-16:1) transport, cell envelope-cytoplasm | 1-phosphatidyl-1D-myo-inositol 4-phosphate (1-16:1, 2-16:1) [cell envelope] <-> 1-phosphatidyl-1D-myo-inositol 4-phosphate (1-16:1, 2-16:1) [cytoplasm] | several | - | - | -
1-phosphatidyl-1D-myo-inositol 4-phosphate (1-18:0, 2-16:1) transport, cell envelope-cytoplasm | 1-phosphatidyl-1D-myo-inositol 4-phosphate (1-18:0, 2-16:1) [cell envelope] <-> 1-phosphatidyl-1D-myo-inositol 4-phosphate (1-18:0, 2-16:1) [cytoplasm] | several | - | - | -
1-phosphatidyl-1D-myo-inositol 4-phosphate (1-18:1, 2-16:1) transport, cell envelope-cytoplasm | 1-phosphatidyl-1D-myo-inositol 4-phosphate (1-18:1, 2-16:1) [cell envelope] <-> 1-phosphatidyl-1D-myo-inositol 4-phosphate (1-18:1, 2-16:1) [cytoplasm] | several | - | - | -
1-phosphatidyl-1D-myo-inositol 4-phosphate (1-16:0, 2-18:1) transport, cell envelope-cytoplasm | 1-phosphatidyl-1D-myo-inositol 4-phosphate (1-16:0, 2-18:1) [cell envelope] <-> 1-phosphatidyl-1D-myo-inositol 4-phosphate (1-16:0, 2-18:1) [cytoplasm] | several | - | - | -
1-phosphatidyl-1D-myo-inositol 4-phosphate (1-16:1, 2-18:1) transport, cell envelope-cytoplasm | 1-phosphatidyl-1D-myo-inositol 4-phosphate (1-16:1, 2-18:1) [cell envelope] <-> 1-phosphatidyl-1D-myo-inositol 4-phosphate (1-16:1, 2-18:1) [cytoplasm] | several | - | - | -
1-phosphatidyl-1D-myo-inositol 4-phosphate (1-18:0, 2-18:1) transport, cell envelope-cytoplasm | 1-phosphatidyl-1D-myo-inositol 4-phosphate (1-18:0, 2-18:1) [cell envelope] <-> 1-phosphatidyl-1D-myo-inositol 4-phosphate (1-18:0, 2-18:1) [cytoplasm] | several | - | - | -
1-phosphatidyl-1D-myo-inositol 4-phosphate (1-18:1, 2-18:1) transport, cell envelope-cytoplasm | 1-phosphatidyl-1D-myo-inositol 4-phosphate (1-18:1, 2-18:1) [cell envelope] <-> 1-phosphatidyl-1D-myo-inositol 4-phosphate (1-18:1, 2-18:1) [cytoplasm] | several | - | - | -
diglyceride (1-16:0, 2-16:1) transport, nucleus-cytoplasm | diglyceride (1-16:0, 2-16:1) [nucleus] <-> diglyceride (1-16:0, 2-16:1) [cytoplasm] | several | - | - | -
diglyceride (1-16:0, 2-16:1) transport, cytoplasm-ER membrane | diglyceride (1-16:0, 2-16:1) [cytoplasm] <-> diglyceride (1-16:0, 2-16:1) [endoplasmic reticulum membrane] | several | - | - | -
diglyceride (1-16:0, 2-16:1) [endoplasmic reticulum membrane] SLIME rxn | diglyceride (1-16:0, 2-16:1) [endoplasmic reticulum membrane] -> 0.568922 diglyceride backbone [endoplasmic reticulum membrane] + 0.256429 C16:0 chain [cytoplasm] + 0.254413 C16:1 chain [cytoplasm] | several | - | - | -
diglyceride transport | diglyceride backbone [endoplasmic reticulum membrane] -> diglyceride backbone [cytoplasm] | several | - | - | -
diglyceride (1-16:0, 2-16:1) transport, cytoplasm-lipid particle | diglyceride (1-16:0, 2-16:1) [cytoplasm] <-> diglyceride (1-16:0, 2-16:1) [lipid particle] | several | - | - | -
diglyceride (1-16:0, 2-16:1) transport, mitochondrial membrane-cytoplasm | diglyceride (1-16:0, 2-16:1) [mitochondrial membrane] <-> diglyceride (1-16:0, 2-16:1) [cytoplasm] | several | - | - | -
diglyceride (1-16:1, 2-16:1) transport, nucleus-cytoplasm | diglyceride (1-16:1, 2-16:1) [nucleus] <-> diglyceride (1-16:1, 2-16:1) [cytoplasm] | several | - | - | -
diglyceride (1-16:1, 2-16:1) transport, cytoplasm-ER membrane | diglyceride (1-16:1, 2-16:1) [cytoplasm] <-> diglyceride (1-16:1, 2-16:1) [endoplasmic reticulum membrane] | several | - | - | -
diglyceride (1-16:1, 2-16:1) [endoplasmic reticulum membrane] SLIME rxn | diglyceride (1-16:1, 2-16:1) [endoplasmic reticulum membrane] -> 0.56489 diglyceride backbone [endoplasmic reticulum membrane] + 0.508826 C16:1 chain [cytoplasm] | several | - | - | -
diglyceride (1-16:1, 2-16:1) transport, cytoplasm-lipid particle | diglyceride (1-16:1, 2-16:1) [cytoplasm] <-> diglyceride (1-16:1, 2-16:1) [lipid particle] | several | - | - | -
diglyceride (1-16:1, 2-16:1) transport, mitochondrial membrane-cytoplasm | diglyceride (1-16:1, 2-16:1) [mitochondrial membrane] <-> diglyceride (1-16:1, 2-16:1) [cytoplasm] | several | - | - | -
diglyceride (1-18:0, 2-16:1) transport, nucleus-cytoplasm | diglyceride (1-18:0, 2-16:1) [nucleus] <-> diglyceride (1-18:0, 2-16:1) [cytoplasm] | several | - | - | -
diglyceride (1-18:0, 2-16:1) transport, cytoplasm-ER membrane | diglyceride (1-18:0, 2-16:1) [cytoplasm] <-> diglyceride (1-18:0, 2-16:1) [endoplasmic reticulum membrane] | several | - | - | -
diglyceride (1-18:0, 2-16:1) [endoplasmic reticulum membrane] SLIME rxn | diglyceride (1-18:0, 2-16:1) [endoplasmic reticulum membrane] -> 0.59496 diglyceride backbone [endoplasmic reticulum membrane] + 0.254413 C16:1 chain [cytoplasm] + 0.284483 C18:0 chain [cytoplasm] | several | - | - | -
diglyceride (1-18:0, 2-16:1) transport, cytoplasm-lipid particle | diglyceride (1-18:0, 2-16:1) [cytoplasm] <-> diglyceride (1-18:0, 2-16:1) [lipid particle] | several | - | - | -
diglyceride (1-18:0, 2-16:1) transport, mitochondrial membrane-cytoplasm | diglyceride (1-18:0, 2-16:1) [mitochondrial membrane] <-> diglyceride (1-18:0, 2-16:1) [cytoplasm] | several | - | - | -
diglyceride (1-18:1, 2-16:1) transport, nucleus-cytoplasm | diglyceride (1-18:1, 2-16:1) [nucleus] <-> diglyceride (1-18:1, 2-16:1) [cytoplasm] | several | - | - | -
diglyceride (1-18:1, 2-16:1) transport, cytoplasm-ER membrane | diglyceride (1-18:1, 2-16:1) [cytoplasm] <-> diglyceride (1-18:1, 2-16:1) [endoplasmic reticulum membrane] | several | - | - | -
diglyceride (1-18:1, 2-16:1) [endoplasmic reticulum membrane] SLIME rxn | diglyceride (1-18:1, 2-16:1) [endoplasmic reticulum membrane] -> 0.592944 diglyceride backbone [endoplasmic reticulum membrane] + 0.254413 C16:1 chain [cytoplasm] + 0.282467 C18:1 chain [cytoplasm] | several | - | - | -
diglyceride (1-18:1, 2-16:1) transport, cytoplasm-lipid particle | diglyceride (1-18:1, 2-16:1) [cytoplasm] <-> diglyceride (1-18:1, 2-16:1) [lipid particle] | several | - | - | -
diglyceride (1-18:1, 2-16:1) transport, mitochondrial membrane-cytoplasm | diglyceride (1-18:1, 2-16:1) [mitochondrial membrane] <-> diglyceride (1-18:1, 2-16:1) [cytoplasm] | several | - | - | -
diglyceride (1-16:0, 2-18:1) transport, nucleus-cytoplasm | diglyceride (1-16:0, 2-18:1) [nucleus] <-> diglyceride (1-16:0, 2-18:1) [cytoplasm] | several | - | - | -
diglyceride (1-16:0, 2-18:1) transport, cytoplasm-ER membrane | diglyceride (1-16:0, 2-18:1) [cytoplasm] <-> diglyceride (1-16:0, 2-18:1) [endoplasmic reticulum membrane] | several | - | - | -
diglyceride (1-16:0, 2-18:1) [endoplasmic reticulum membrane] SLIME rxn | diglyceride (1-16:0, 2-18:1) [endoplasmic reticulum membrane] -> 0.59496 diglyceride backbone [endoplasmic reticulum membrane] + 0.256429 C16:0 chain [cytoplasm] + 0.282467 C18:1 chain [cytoplasm] | several | - | - | -
diglyceride (1-16:0, 2-18:1) transport, cytoplasm-lipid particle | diglyceride (1-16:0, 2-18:1) [cytoplasm] <-> diglyceride (1-16:0, 2-18:1) [lipid particle] | several | - | - | -
diglyceride (1-16:0, 2-18:1) transport, mitochondrial membrane-cytoplasm | diglyceride (1-16:0, 2-18:1) [mitochondrial membrane] <-> diglyceride (1-16:0, 2-18:1) [cytoplasm] | several | - | - | -
diglyceride (1-16:1, 2-18:1) transport, nucleus-cytoplasm | diglyceride (1-16:1, 2-18:1) [nucleus] <-> diglyceride (1-16:1, 2-18:1) [cytoplasm] | several | - | - | -
diglyceride (1-16:1, 2-18:1) transport, cytoplasm-ER membrane | diglyceride (1-16:1, 2-18:1) [cytoplasm] <-> diglyceride (1-16:1, 2-18:1) [endoplasmic reticulum membrane] | several | - | - | -
diglyceride (1-16:1, 2-18:1) [endoplasmic reticulum membrane] SLIME rxn | diglyceride (1-16:1, 2-18:1) [endoplasmic reticulum membrane] -> 0.592944 diglyceride backbone [endoplasmic reticulum membrane] + 0.254413 C16:1 chain [cytoplasm] + 0.282467 C18:1 chain [cytoplasm] | several | - | - | -
diglyceride (1-16:1, 2-18:1) transport, cytoplasm-lipid particle | diglyceride (1-16:1, 2-18:1) [cytoplasm] <-> diglyceride (1-16:1, 2-18:1) [lipid particle] | several | - | - | -
diglyceride (1-16:1, 2-18:1) transport, mitochondrial membrane-cytoplasm | diglyceride (1-16:1, 2-18:1) [mitochondrial membrane] <-> diglyceride (1-16:1, 2-18:1) [cytoplasm] | several | - | - | -
diglyceride (1-18:0, 2-18:1) transport, nucleus-cytoplasm | diglyceride (1-18:0, 2-18:1) [nucleus] <-> diglyceride (1-18:0, 2-18:1) [cytoplasm] | several | - | - | -
diglyceride (1-18:0, 2-18:1) transport, cytoplasm-ER membrane | diglyceride (1-18:0, 2-18:1) [cytoplasm] <-> diglyceride (1-18:0, 2-18:1) [endoplasmic reticulum membrane] | several | - | - | -
diglyceride (1-18:0, 2-18:1) [endoplasmic reticulum membrane] SLIME rxn | diglyceride (1-18:0, 2-18:1) [endoplasmic reticulum membrane] -> 0.623014 diglyceride backbone [endoplasmic reticulum membrane] + 0.284483 C18:0 chain [cytoplasm] + 0.282467 C18:1 chain [cytoplasm] | several | - | - | -
diglyceride (1-18:0, 2-18:1) transport, cytoplasm-lipid particle | diglyceride (1-18:0, 2-18:1) [cytoplasm] <-> diglyceride (1-18:0, 2-18:1) [lipid particle] | several | - | - | -
diglyceride (1-18:1, 2-18:1) transport, nucleus-cytoplasm | diglyceride (1-18:1, 2-18:1) [nucleus] <-> diglyceride (1-18:1, 2-18:1) [cytoplasm] | several | - | - | -
diglyceride (1-18:1, 2-18:1) transport, cytoplasm-ER membrane | diglyceride (1-18:1, 2-18:1) [cytoplasm] <-> diglyceride (1-18:1, 2-18:1) [endoplasmic reticulum membrane] | several | - | - | -
diglyceride (1-18:1, 2-18:1) [endoplasmic reticulum membrane] SLIME rxn | diglyceride (1-18:1, 2-18:1) [endoplasmic reticulum membrane] -> 0.620998 diglyceride backbone [endoplasmic reticulum membrane] + 0.564934 C18:1 chain [cytoplasm] | several | - | - | -
diglyceride (1-18:1, 2-18:1) transport, cytoplasm-lipid particle | diglyceride (1-18:1, 2-18:1) [cytoplasm] <-> diglyceride (1-18:1, 2-18:1) [lipid particle] | several | - | - | -
H2O transport, cytoplasm-vacuolar membrane | H2O [cytoplasm] <-> H2O [vacuolar membrane] | several | - | - | -
phosphate transport, cytoplasm-vacuolar membrane | phosphate [cytoplasm] <-> phosphate [vacuolar membrane] | several | - | PHO91 [YNR013C] | -
H+ transport, cytoplasm-vacuolar membrane | H+ [cytoplasm] <-> H+ [vacuolar membrane] | several | - | - | -
ATP transport, cytoplasm-vacuolar membrane | ATP [cytoplasm] <-> ATP [vacuolar membrane] | several | - | - | -
ADP transport, cytoplasm-vacuolar membrane | ADP [cytoplasm] <-> ADP [vacuolar membrane] | several | - | - | -
carbon dioxide transport, cytoplasm-vacuolar membrane | carbon dioxide [cytoplasm] <-> carbon dioxide [vacuolar membrane] | several | - | - | -
1-phosphatidyl-1D-myo-inositol 3,5-bisphosphate (1-16:0, 2-16:1) transport, vacuolar membrane-cytoplasm | 1-phosphatidyl-1D-myo-inositol 3,5-bisphosphate (1-16:0, 2-16:1) [vacuolar membrane] <-> 1-phosphatidyl-1D-myo-inositol 3,5-bisphosphate (1-16:0, 2-16:1) [cytoplasm] | several | - | - | -
1-phosphatidyl-1D-myo-inositol 3,5-bisphosphate (1-16:1, 2-16:1) transport, vacuolar membrane-cytoplasm | 1-phosphatidyl-1D-myo-inositol 3,5-bisphosphate (1-16:1, 2-16:1) [vacuolar membrane] <-> 1-phosphatidyl-1D-myo-inositol 3,5-bisphosphate (1-16:1, 2-16:1) [cytoplasm] | several | - | - | -
1-phosphatidyl-1D-myo-inositol 3,5-bisphosphate (1-18:0, 2-16:1) transport, vacuolar membrane-cytoplasm | 1-phosphatidyl-1D-myo-inositol 3,5-bisphosphate (1-18:0, 2-16:1) [vacuolar membrane] <-> 1-phosphatidyl-1D-myo-inositol 3,5-bisphosphate (1-18:0, 2-16:1) [cytoplasm] | several | - | - | -
1-phosphatidyl-1D-myo-inositol 3,5-bisphosphate (1-18:1, 2-16:1) transport, vacuolar membrane-cytoplasm | 1-phosphatidyl-1D-myo-inositol 3,5-bisphosphate (1-18:1, 2-16:1) [vacuolar membrane] <-> 1-phosphatidyl-1D-myo-inositol 3,5-bisphosphate (1-18:1, 2-16:1) [cytoplasm] | several | - | - | -
1-phosphatidyl-1D-myo-inositol 3,5-bisphosphate (1-16:0, 2-18:1) transport, vacuolar membrane-cytoplasm | 1-phosphatidyl-1D-myo-inositol 3,5-bisphosphate (1-16:0, 2-18:1) [vacuolar membrane] <-> 1-phosphatidyl-1D-myo-inositol 3,5-bisphosphate (1-16:0, 2-18:1) [cytoplasm] | several | - | - | -
1-phosphatidyl-1D-myo-inositol 3,5-bisphosphate (1-16:1, 2-18:1) transport, vacuolar membrane-cytoplasm | 1-phosphatidyl-1D-myo-inositol 3,5-bisphosphate (1-16:1, 2-18:1) [vacuolar membrane] <-> 1-phosphatidyl-1D-myo-inositol 3,5-bisphosphate (1-16:1, 2-18:1) [cytoplasm] | several | - | - | -
1-phosphatidyl-1D-myo-inositol 3,5-bisphosphate (1-18:0, 2-18:1) transport, vacuolar membrane-cytoplasm | 1-phosphatidyl-1D-myo-inositol 3,5-bisphosphate (1-18:0, 2-18:1) [vacuolar membrane] <-> 1-phosphatidyl-1D-myo-inositol 3,5-bisphosphate (1-18:0, 2-18:1) [cytoplasm] | several | - | - | -
1-phosphatidyl-1D-myo-inositol 3,5-bisphosphate (1-18:1, 2-18:1) transport, vacuolar membrane-cytoplasm | 1-phosphatidyl-1D-myo-inositol 3,5-bisphosphate (1-18:1, 2-18:1) [vacuolar membrane] <-> 1-phosphatidyl-1D-myo-inositol 3,5-bisphosphate (1-18:1, 2-18:1) [cytoplasm] | several | - | - | -
H2O transport, cytoplasm-Golgi membrane | H2O [cytoplasm] <-> H2O [Golgi membrane] | several | - | - | -
phosphate transport, cytoplasm-Golgi membrane | phosphate [cytoplasm] <-> phosphate [Golgi membrane] | several | - | - | -
H+ transport, cytoplasm-Golgi membrane | H+ [cytoplasm] <-> H+ [Golgi membrane] | several | - | - | -
carbon dioxide transport, cytoplasm-Golgi membrane | carbon dioxide [cytoplasm] <-> carbon dioxide [Golgi membrane] | several | - | - | -
ATP transport, cytoplasm-Golgi membrane | ATP [cytoplasm] <-> ATP [Golgi membrane] | several | - | - | -
ADP transport, cytoplasm-Golgi membrane | ADP [cytoplasm] <-> ADP [Golgi membrane] | several | - | - | -
H2O transport, cytoplasm-mitochondrial membrane | H2O [cytoplasm] <-> H2O [mitochondrial membrane] | several | - | - | -
carbon dioxide transport, cytoplasm-mitochondrial membrane | carbon dioxide [cytoplasm] <-> carbon dioxide [mitochondrial membrane] | several | - | - | -
palmitoleoyl-CoA transport, cytoplasm-mitochondrial membrane | palmitoleoyl-CoA(4-) [cytoplasm] <-> palmitoleoyl-CoA(4-) [mitochondrial membrane] | several | - | - | -
oleoyl-CoA transport, cytoplasm-mitochondrial membrane | oleoyl-CoA [cytoplasm] <-> oleoyl-CoA [mitochondrial membrane] | several | - | - | -
coenzyme A transport, mitochondrial membrane-cytoplasm | coenzyme A [mitochondrial membrane] <-> coenzyme A [cytoplasm] | several | - | LEU5 [YHR002W] | -
TAG (1-16:0, 2-16:1, 3-16:0) transport, ER membrane-lipid particle | triglyceride (1-16:0, 2-16:1, 3-16:0) [endoplasmic reticulum membrane] <-> triglyceride (1-16:0, 2-16:1, 3-16:0) [lipid particle] | several | - | - | -

Subsystem: Transport